Metabolic pathways - Buttiauxella ferragutiae (part 9 of 10)
KEGG pathway bft01100
Organism: Buttiauxella ferragutiae (Prokaryotes > Bacteria > Enterobacteria > Buttiauxella)
Genes are placed on KEGG's reference pathway by orthology. The organism may not use every step.

[Further reactions]
Thymidine <=> dTMP. ATP + Thymidine <=> ADP + dTMP (R01567, EC 2.7.1.21). Catalysed by thymidine kinase: tdk (MNO13_14130).
dTTP <=> dTMP. dTTP + H2O <=> dTMP + Diphosphate (R11323, EC 3.6.1.9, 3.6.1.-). Catalysed by nucleoside triphosphate diphosphatase: mazG; nucleoside triphosphate pyrophosphatase: MNO13_02175.
dTMP <=> Thymine. dTMP + H2O <=> Thymine + 2-Deoxy-D-ribose 1-phosphate (R12956, EC 3.2.2.10). Catalysed by pyrimidine/purine-5'-nucleotide nucleosidase: ppnN.
Thymidine <=> dTMP. dTMP + H2O <=> Thymidine + Orthophosphate (R01569, EC 3.1.3.5, 3.1.3.89, 3.1.3.-). Catalysed by 5'-nucleotidase: MNO13_17770; 5'/3'-nucleotidase: surE; 5'-nucleotidase: MNO13_15255; 5'-deoxynucleotidase: yfbR; pyrimidine 5'-nucleotidase: yjjG; 5'-nucleotidase / UDP-sugar diphosphatase: ushA.
7,8-Diaminononanoate <=> 8-Amino-7-(carboxyamino)nonanoate. 7,8-Diaminononanoate + CO2 <=> 8-Amino-7-(carboxyamino)nonanoate (R12933, EC 6.3.3.3). Catalysed by dethiobiotin synthetase: bioD.
3-Hydroxypimeloyl-CoA <=> 3-Oxopimeloyl-CoA. 3-Hydroxypimeloyl-CoA + NAD+ <=> 3-Oxopimeloyl-CoA + NADH + H+ (R05305, EC 1.1.1.35). Catalysed by 3-hydroxyacyl-CoA dehydrogenase / enoyl-CoA hydratase / 3-hydroxybutyryl-CoA epimerase: fadJ; 3-hydroxyacyl-CoA dehydrogenase / enoyl-CoA hydratase / 3-hydroxybutyryl-CoA epimerase / enoyl-CoA isomerase: fadB.
3-Oxopimeloyl-CoA <=> Glutaryl-CoA. 3-Oxopimeloyl-CoA + CoA <=> Glutaryl-CoA + Acetyl-CoA (R05586, EC 2.3.1.16). Catalysed by acetyl-CoA acyltransferase: fadI, fadA.
Biotin <=> Biotinyl-5'-AMP. ATP + Biotin <=> Diphosphate + Biotinyl-5'-AMP (R01074, EC 6.3.4.15). Catalysed by BirA family transcriptional regulator, biotin operon repressor / biotin---[acetyl-CoA-carboxylase] ligase: birA (MNO13_23205).
Biotinyl-5'-AMP <=> Holo-[carboxylase]. Biotinyl-5'-AMP + Apo-[carboxylase] <=> AMP + Holo-[carboxylase] (R05145, EC 6.3.4.15). Catalysed by BirA family transcriptional regulator, biotin operon repressor / biotin---[acetyl-CoA-carboxylase] ligase: birA.
(S)-Allantoin <=> (R)(-)-Allantoin (R03925, EC 5.1.99.3). Catalysed by allantoin racemase: hpxA (MNO13_19535).
Urea <=> Urea-1-carboxylate. ATP + Urea + HCO3- <=> ADP + Orthophosphate + Urea-1-carboxylate (R00774, EC 6.3.4.6). Catalysed by urea/guanidine carboxylase: uca (MNO13_12900).
Urea-1-carboxylate <=> CO2. Urea-1-carboxylate + H2O <=> 2 CO2 + 2 Ammonia (R00005, EC 3.5.1.54). Catalysed by allophanate hydrolase: atzF (MNO13_12905).
HCO3- <=> CO2. HCO3- + H+ <=> CO2 + H2O (R10092, EC 4.2.1.1). Catalysed by carbonic anhydrase: can (MNO13_19975); carbonic anhydrase: MNO13_02110.
(S)-Ureidoglycine <=> Glycine. (S)-Ureidoglycine + Glyoxylate <=> Glycine + Oxalureate (R10908, EC 2.6.1.112). Catalysed by (S)-ureidoglycine---glyoxylate transaminase: MNO13_19500.
Starch <=> Dextrin. Starch <=> Dextrin + Maltose (R02112, EC 3.2.1.1). Catalysed by alpha-amylase: MNO13_00860, amyA (MNO13_08785).
Maltodextrin <=> Maltose. Maltodextrin + H2O <=> Maltose (R11262, EC 3.2.1.1). Catalysed by alpha-amylase: MNO13_00860, amyA.
Maltose <=> D-Glucose. Maltose + H2O <=> 2 D-Glucose (R00028, EC 3.2.1.20). Catalysed by alpha-glucosidase: MNO13_07500, MNO13_13290, malZ.
Maltose <=> D-Glucose. Amylose + n D-Glucose <=> n Maltose (R05196, EC 2.4.1.25). Catalysed by 4-alpha-glucanotransferase: malQ.
Tetrahydrobiopterin <=> 7,8-Dihydrobiopterin. Tetrahydrobiopterin + NADP+ <=> 7,8-Dihydrobiopterin + NADPH + H+ (R11765, EC 1.5.1.3). Catalysed by dihydrofolate reductase: folA.
O-Acetyl-L-serine <=> S-Sulfo-L-cysteine. O-Acetyl-L-serine + Thiosulfate <=> S-Sulfo-L-cysteine + Acetate (R03132, EC 2.5.1.144). Catalysed by S-sulfo-L-cysteine synthase (O-acetyl-L-serine-dependent): cysM (MNO13_06255).
Naringenin 7-O-beta-D-glucoside <=> Naringin. Naringin + H2O <=> Naringenin 7-O-beta-D-glucoside + beta-L-Rhamnose (R13064, EC 3.2.1.40). Catalysed by alpha-L-rhamnosidase: MNO13_06270.
Naringenin <=> Naringenin 7-O-beta-D-glucoside. Naringenin 7-O-beta-D-glucoside + H2O <=> Naringenin + beta-D-Glucose (R13081, EC 3.2.1.21). Catalysed by beta-glucosidase: bglX.
N-Acetylneuraminate <=> N-Acetyl-D-mannosamine. N-Acetylneuraminate <=> N-Acetyl-D-mannosamine + Pyruvate (R01811, EC 4.1.3.3). Catalysed by N-acetylneuraminate lyase: nanA (MNO13_02290).
Tyramine <=> 4-Hydroxyphenylacetaldehyde. Tyramine + H2O + Oxygen <=> 4-Hydroxyphenylacetaldehyde + Ammonia + Hydrogen peroxide (R02382, EC 1.4.3.21). Catalysed by primary-amine oxidase: tynA.
L-2,4-Diaminobutanoate <=> 1,3-Diaminopropane. L-2,4-Diaminobutanoate <=> 1,3-Diaminopropane + CO2 (R07650, EC 4.1.1.86). Catalysed by L-2,4-diaminobutyrate decarboxylase: MNO13_13115.
1,3-Diaminopropane <=> 3-Aminopropanal. 1,3-Diaminopropane + Oxygen + H2O <=> 3-Aminopropanal + Ammonia + Hydrogen peroxide (R03139, EC 1.4.3.21). Catalysed by primary-amine oxidase: tynA.
(S)-4-Hydroxymandelonitrile <=> Dhurrin. Dhurrin + H2O <=> (S)-4-Hydroxymandelonitrile + beta-D-Glucose (R10035, EC 3.2.1.21). Catalysed by beta-glucosidase: bglX.
Reduced FMN <=> FMN. Reduced FMN + NADP+ <=> FMN + NADPH + H+ (R05706, EC 1.5.1.38). Catalysed by FMN reductase: ssuE.
Reduced FMN <=> Prenylated FMNH2. Dimethylallyl phosphate + Reduced FMN <=> Prenylated FMNH2 + Orthophosphate (R11225, EC 2.5.1.129). Catalysed by flavin prenyltransferase: MNO13_06800.
2-Hydroxyhepta-2,4-dienedioate <=> 2,4-Dihydroxyhept-2-enedioate. 2-Hydroxyhepta-2,4-dienedioate + H2O <=> 2,4-Dihydroxyhept-2-enedioate (R06897, EC 4.2.1.-). Catalysed by 2-oxo-hept-3-ene-1,7-dioate hydratase: hpaH (MNO13_13745).
2-Oxohept-3-enedioate <=> 2,4-Dihydroxyhept-2-enedioate. 2-Oxohept-3-enedioate + H2O <=> 2,4-Dihydroxyhept-2-enedioate (R04132, EC 4.2.1.-). Catalysed by 2-oxo-hept-3-ene-1,7-dioate hydratase: hpaH.
L-Ribulose 5-phosphate <=> L-Ribulose. ATP + L-Ribulose <=> ADP + L-Ribulose 5-phosphate (R02439, EC 2.7.1.16). Catalysed by L-ribulokinase: araB.
S-(Hydroxymethyl)glutathione <=> S-Formylglutathione. S-(Hydroxymethyl)glutathione + NAD+ <=> S-Formylglutathione + NADH + H+ (R06983, EC 1.1.1.284). Catalysed by S-(hydroxymethyl)glutathione dehydrogenase / alcohol dehydrogenase: MNO13_12135.
S-Formylglutathione <=> Formate. S-Formylglutathione + H2O <=> Formate + Glutathione (R00527, EC 3.1.2.12). Catalysed by S-formylglutathione hydrolase: fghA (MNO13_07425).
Molybdoenzyme molybdenum cofactor <=> Guanylyl molybdenum cofactor. Molybdoenzyme molybdenum cofactor + GTP <=> Guanylyl molybdenum cofactor + Diphosphate (R11581, EC 2.7.7.77). Catalysed by molybdenum cofactor guanylyltransferase: mobA (MNO13_24205).
Molybdoenzyme molybdenum cofactor <=> Cytidylyl molybdenum cofactor. Molybdoenzyme molybdenum cofactor + CTP <=> Cytidylyl molybdenum cofactor + Diphosphate (R11582, EC 2.7.7.76). Catalysed by molybdenum cofactor cytidylyltransferase: MNO13_07655.
Ureidoacrylate <=> Aminoacrylate. Ureidoacrylate + H2O <=> Aminoacrylate + Carbamate (R09980, EC 3.5.1.110). Catalysed by ureidoacrylate peracid hydrolase: rutB.
Dopamine <=> 3,4-Dihydroxyphenylacetaldehyde. Dopamine + H2O + Oxygen <=> 3,4-Dihydroxyphenylacetaldehyde + Ammonia + Hydrogen peroxide (R04300, EC 1.4.3.21). Catalysed by primary-amine oxidase: tynA.
5-Oxoproline <=> L-Glutamate. ATP + 5-Oxoproline + 2 H2O <=> ADP + Orthophosphate + L-Glutamate (R00251, EC 3.5.2.9). Catalysed by 5-oxoprolinase (ATP-hydrolysing) subunit A: MNO13_04940; 5-oxoprolinase (ATP-hydrolysing) subunit B: pxpB (MNO13_06995); 5-oxoprolinase (ATP-hydrolysing) subunit C: MNO13_07000.
Propanoate <=> Propanoyl-CoA. ATP + Propanoate + CoA <=> AMP + Diphosphate + Propanoyl-CoA (R00925, EC 6.2.1.1). Catalysed by acetyl-CoA synthetase: acs.
Propanoate <=> Propanoyl phosphate. ATP + Propanoate <=> ADP + Propanoyl phosphate (R01353, EC 2.7.2.1, 2.7.2.15). Catalysed by acetate kinase: ackA; propionate kinase: tdcD (MNO13_03720), tdcD (MNO13_13055).
D-Galactosamine 6-phosphate <=> D-Tagatose 6-phosphate. D-Galactosamine 6-phosphate + H2O <=> D-Tagatose 6-phosphate + Ammonia (R08365, EC 3.5.99.-). Catalysed by D-galactosamine 6-phosphate deaminase/isomerase: MNO13_23105.
D-Tagatose 6-phosphate <=> D-Tagatose 1,6-bisphosphate. D-Tagatose 6-phosphate + ATP <=> D-Tagatose 1,6-bisphosphate + ADP (R03236, EC 2.7.1.11). Catalysed by 6-phosphofructokinase 1: pfkA; 6-phosphofructokinase 2: pfkB.
D-Tagatose 1,6-bisphosphate <=> D-Glyceraldehyde 3-phosphate. D-Tagatose 1,6-bisphosphate <=> Glycerone phosphate + D-Glyceraldehyde 3-phosphate (R01069, EC 4.1.2.40). Catalysed by tagatose 1,6-diphosphate aldolase GatY/KbaY: MNO13_21565; D-tagatose-1,6-bisphosphate aldolase subunit GatZ/KbaZ: gatZ (MNO13_21585).
D-Tagatose 6-phosphate <=> D-Tagatose 1,6-bisphosphate. CTP + D-Tagatose 6-phosphate <=> CDP + D-Tagatose 1,6-bisphosphate (R03237, EC 2.7.1.11). Catalysed by 6-phosphofructokinase 1: pfkA; 6-phosphofructokinase 2: pfkB.
D-Tagatose 6-phosphate <=> D-Tagatose 1,6-bisphosphate. UTP + D-Tagatose 6-phosphate <=> UDP + D-Tagatose 1,6-bisphosphate (R03238, EC 2.7.1.11). Catalysed by 6-phosphofructokinase 1: pfkA; 6-phosphofructokinase 2: pfkB.
D-Tagatose 6-phosphate <=> D-Tagatose 1,6-bisphosphate. ITP + D-Tagatose 6-phosphate <=> IDP + D-Tagatose 1,6-bisphosphate (R03239, EC 2.7.1.11). Catalysed by 6-phosphofructokinase 1: pfkA; 6-phosphofructokinase 2: pfkB.
myo-Inositol 4-phosphate <=> myo-Inositol. myo-Inositol 4-phosphate + H2O <=> myo-Inositol + Orthophosphate (R01186, EC 3.1.3.25). Catalysed by myo-inositol-1(or 4)-monophosphatase: suhB.
Glycerone <=> Glycerol. Glycerol + NAD+ <=> Glycerone + NADH + H+ (R01034, EC 1.1.1.6). Catalysed by glycerol dehydrogenase: MNO13_23740.
4-Aminobutyraldehyde <=> 4-Aminobutanoate. 4-Aminobutyraldehyde + NAD+ + H2O <=> 4-Aminobutanoate + NADH + H+ (R02549, EC 1.2.1.19). Catalysed by aminobutyraldehyde dehydrogenase: patD.
N-Methylputrescine <=> 1-Methylpyrrolinium. N-Methylputrescine + Oxygen + H+ <=> 1-Methylpyrrolinium + Hydrogen peroxide + Ammonia (R04027, EC 1.4.3.21). Catalysed by primary-amine oxidase: tynA.
Putrescine <=> N-Acetylputrescine. Acetyl-CoA + Putrescine <=> CoA + N-Acetylputrescine (R01154, EC 2.3.1.57). Catalysed by diamine N-acetyltransferase: speG (MNO13_11595).
Putrescine <=> 4-Aminobutyraldehyde. Putrescine + 2-Oxoglutarate <=> 4-Aminobutyraldehyde + L-Glutamate (R01155, EC 2.6.1.82). Catalysed by putrescine aminotransferase: ygjG.
Spermidine <=> 1,3-Diaminopropane + 4-Aminobutyraldehyde. Spermidine + Oxygen + H2O <=> 1,3-Diaminopropane + 4-Aminobutyraldehyde + Hydrogen peroxide (R01914, EC 1.5.99.6). Catalysed by spermidine dehydrogenase: MNO13_11265.
Spermidine <=> 1,3-Diaminopropane + 4-Aminobutyraldehyde. Spermidine + Acceptor + H2O <=> 1,3-Diaminopropane + 4-Aminobutyraldehyde + Reduced acceptor (R01915, EC 1.5.99.6). Catalysed by spermidine dehydrogenase: MNO13_11265.
3,4-Dihydroxymandelaldehyde <=> 3,4-Dihydroxyphenylethyleneglycol. 3,4-Dihydroxyphenylethyleneglycol + NAD+ <=> 3,4-Dihydroxymandelaldehyde + NADH + H+ (R04880, EC 1.1.1.1). Catalysed by S-(hydroxymethyl)glutathione dehydrogenase / alcohol dehydrogenase: MNO13_12135; acetaldehyde dehydrogenase / alcohol dehydrogenase: adhE; alcohol dehydrogenase, propanol-preferring: adhP; alcohol dehydrogenase: fucO (MNO13_01260).
Creatinine <=> N-Methylhydantoin. Creatinine + H2O <=> N-Methylhydantoin + Ammonia (R02922, EC 3.5.4.21). Catalysed by cytosine/creatinine deaminase: MNO13_01655.
N-Methylhydantoin <=> N-Carbamoylsarcosine. ATP + N-Methylhydantoin + 2 H2O <=> ADP + Orthophosphate + N-Carbamoylsarcosine (R03187, EC 3.5.2.14). Catalysed by N-methylhydantoinase A: MNO13_12670.
L-Glutamate 5-semialdehyde <=> L-Glutamate. L-Glutamate 5-semialdehyde + NAD+ + H2O <=> L-Glutamate + NADH + H+ (R00245, EC 1.2.1.88). Catalysed by RHH-type transcriptional regulator, proline utilization regulon repressor / proline dehydrogenase / delta 1-pyrroline-5-carboxylate dehydrogenase: putA.
3'-Phosphoadenylyl sulfate <=> Adenylyl sulfate. 3'-Phosphoadenylyl sulfate + H2O <=> Adenylyl sulfate + Orthophosphate (R00508, EC 3.1.3.7). Catalysed by 3'(2'), 5'-bisphosphate nucleotidase: cysQ (MNO13_21930).
D-Tagatose <=> D-Tagatose 6-phosphate. ATP + D-Tagatose <=> ADP + D-Tagatose 6-phosphate (R02927, EC 2.7.1.101). Catalysed by tagatose kinase: MNO13_21555.
Galactitol <=> Galactitol 1-phosphate. Galactitol + Protein N(pi)-phospho-L-histidine <=> Galactitol 1-phosphate + Protein histidine (R05570, EC 2.7.1.200). Catalysed by galactitol PTS system EIIA component: gatA (MNO13_21590); galactitol PTS system EIIB component: gatB (MNO13_21595); galactitol PTS system EIIC component: MNO13_21600.
Galactitol 1-phosphate <=> D-Tagatose 6-phosphate. Galactitol 1-phosphate + NAD+ <=> D-Tagatose 6-phosphate + NADH + H+ (R05571, EC 1.1.1.251). Catalysed by galactitol-1-phosphate 5-dehydrogenase: gatD (MNO13_21605).
D-Galactose <=> D-Tagatose (R13545, EC 5.3.1.4). Catalysed by L-arabinose isomerase: MNO13_01205, araA.
Lactose <=> alpha-D-Glucose + D-Galactose. Lactose + H2O <=> alpha-D-Glucose + D-Galactose (R01678, EC 3.2.1.23). Catalysed by beta-galactosidase: MNO13_14035; evolved beta-galactosidase subunit alpha: ebgA (MNO13_11180); evolved beta-galactosidase subunit beta: MNO13_11185.
Raffinose <=> Sucrose. Raffinose + H2O <=> D-Galactose + Sucrose (R01103, EC 3.2.1.22). Catalysed by alpha-galactosidase: MNO13_05595, MNO13_05605.
Raffinose <=> Melibiose. Raffinose + H2O <=> Melibiose + D-Fructose (R02410, EC 3.2.1.26). Catalysed by beta-fructofuranosidase: MNO13_05940, MNO13_05950.
Melibiose <=> D-Glucose. Melibiose + H2O <=> D-Galactose + D-Glucose (R01101, EC 3.2.1.22). Catalysed by alpha-galactosidase: MNO13_05595, MNO13_05605.
Stachyose <=> D-Gal alpha 1->6D-Gal alpha 1->6D-Glucose. Stachyose + H2O <=> D-Gal alpha 1->6D-Gal alpha 1->6D-Glucose + D-Fructose (R03635, EC 3.2.1.26). Catalysed by beta-fructofuranosidase: MNO13_05940, MNO13_05950.
D-Gal alpha 1->6D-Gal alpha 1->6D-Glucose <=> D-Galactose. D-Gal alpha 1->6D-Gal alpha 1->6D-Glucose + H2O <=> D-Galactose + Melibiose (R05549, EC 3.2.1.22). Catalysed by alpha-galactosidase: MNO13_05595, MNO13_05605.
Raffinose <=> Stachyose. Stachyose + H2O <=> Raffinose + D-Galactose (R03634, EC 3.2.1.22). Catalysed by alpha-galactosidase: MNO13_05595, MNO13_05605.
sn-Glycerol 3-phosphate <=> Glycerone phosphate. sn-Glycerol 3-phosphate + NAD+ <=> Glycerone phosphate + NADH + H+ (R00842, EC 1.1.1.94). Catalysed by glycerol-3-phosphate dehydrogenase (NAD(P)+): gpsA (MNO13_23895).
sn-Glycerol 3-phosphate <=> Glycerone phosphate. sn-Glycerol 3-phosphate + NADP+ <=> Glycerone phosphate + NADPH + H+ (R00844, EC 1.1.1.94). Catalysed by glycerol-3-phosphate dehydrogenase (NAD(P)+): gpsA.
sn-Glycerol 3-phosphate <=> Glycerol. ATP + Glycerol <=> ADP + sn-Glycerol 3-phosphate (R00847, EC 2.7.1.30). Catalysed by glycerol kinase: MNO13_13275, glpK (MNO13_23820).
sn-Glycerol 3-phosphate <=> Glycerone phosphate. sn-Glycerol 3-phosphate + FAD <=> Glycerone phosphate + FADH2 (R00848, EC 1.1.5.3). Catalysed by glycerol-3-phosphate dehydrogenase: glpD (MNO13_01425), glpA (MNO13_17595); glycerol-3-phosphate dehydrogenase subunit B: glpB (MNO13_17600); glycerol-3-phosphate dehydrogenase subunit C: glpC (MNO13_17605).
sn-Glycerol 3-phosphate <=> 1-Acyl-sn-glycerol 3-phosphate. Acyl phosphate + sn-Glycerol 3-phosphate <=> 1-Acyl-sn-glycerol 3-phosphate + Orthophosphate (R12241, EC 2.3.1.275). Catalysed by acyl phosphate:glycerol-3-phosphate acyltransferase: plsY (MNO13_20805).
1-Organyl-2-lyso-sn-glycero-3-phosphocholine <=> 1-Radyl-2-acyl-sn-glycero-3-phosphocholine. 1-Radyl-2-acyl-sn-glycero-3-phosphocholine + H2O <=> 1-Organyl-2-lyso-sn-glycero-3-phosphocholine + Carboxylate (R07387, EC 3.1.1.4). Catalysed by phospholipase A1/A2: pldA.
1,2-Diacyl-sn-glycerol <=> Phosphatidate. ATP + 1,2-Diacyl-sn-glycerol <=> ADP + Phosphatidate (R02240, EC 2.7.1.107). Catalysed by diacylglycerol kinase (ATP): MNO13_22860.
N-Acetyl-D-glucosamine 6-phosphate <=> D-Glucosamine 6-phosphate. N-Acetyl-D-glucosamine 6-phosphate + H2O <=> D-Glucosamine 6-phosphate + Acetate (R02059, EC 3.5.1.25). Catalysed by N-acetylglucosamine-6-phosphate deacetylase: nagA (MNO13_12640), nagA (MNO13_17760).
N-Acetyl-D-glucosamine 6-phosphate <=> N-Acetyl-D-mannosamine 6-phosphate (R02087, EC 5.1.3.9). Catalysed by N-acylglucosamine-6-phosphate 2-epimerase: MNO13_02300, MNO13_04565, MNO13_09380.
N-Acetyl-D-glucosamine 6-phosphate <=> N-Acetylmuramic acid 6-phosphate. (R)-Lactate + N-Acetyl-D-glucosamine 6-phosphate <=> N-Acetylmuramic acid 6-phosphate + H2O (R08555, EC 4.2.1.126). Catalysed by N-acetylmuramic acid 6-phosphate etherase: MNO13_03880, murQ (MNO13_05530).
Phytic acid <=> Inositol 1,2,3,5,6-pentakisphosphate. Phytic acid + H2O <=> Inositol 1,2,3,5,6-pentakisphosphate + Orthophosphate (R03372, EC 3.1.3.26). Catalysed by 4-phytase / acid phosphatase: MNO13_03200.
Lactosylceramide <=> Globotriaosylceramide. H2O + Globotriaosylceramide <=> D-Galactose + Lactosylceramide (R05961, EC 3.2.1.22). Catalysed by alpha-galactosidase: MNO13_05595, MNO13_05605.
Globotriaosylceramide <=> Globoside. H2O + Globoside <=> N-Acetyl-D-galactosamine + Globotriaosylceramide (R05963, EC 3.2.1.52). Catalysed by hexosaminidase: MNO13_02650.
GM3 <=> GM2. GM2 + H2O <=> GM3 + N-Acetyl-D-galactosamine (R06004, EC 3.2.1.52). Catalysed by hexosaminidase: MNO13_02650.
4-(4-Deoxy-alpha-D-gluc-4-enuronosyl)-D-galacturonate <=> 5-Dehydro-4-deoxy-D-glucuronate. 4-(4-Deoxy-alpha-D-gluc-4-enuronosyl)-D-galacturonate <=> 2 5-Dehydro-4-deoxy-D-glucuronate (R04382, EC 4.2.2.6). Catalysed by oligogalacturonide lyase: MNO13_04175, MNO13_04185.
5-Dehydro-4-deoxy-D-glucuronate <=> (4S)-4,6-Dihydroxy-2,5-dioxohexanoate (R04383, EC 5.3.1.17). Catalysed by 4-deoxy-L-threo-5-hexosulose-uronate ketol-isomerase: kduI (MNO13_04445).
Digalacturonate <=> 4-Deoxy-L-threo-hex-4-enopyranuronate. Digalacturonate <=> 4-Deoxy-L-threo-hex-4-enopyranuronate + D-Galacturonate (R13198, EC 4.2.2.6). Catalysed by oligogalacturonide lyase: MNO13_04175, MNO13_04185.
4-Deoxy-L-threo-hex-4-enopyranuronate <=> 5-Dehydro-4-deoxy-D-glucuronate (R13196, EC 4.2.99.25). Catalysed by unsaturated pyranuronate lyase: MNO13_04215.
Ethanolamine <=> Acetaldehyde. Ethanolamine <=> Acetaldehyde + Ammonia (R00749, EC 4.3.1.7). Catalysed by ethanolamine ammonia-lyase large subunit: MNO13_14505; ethanolamine ammonia-lyase small subunit: eutC (MNO13_14500); ethanolamine utilization protein EutA: eutA (MNO13_14510).
CDP-diacylglycerol <=> Phosphatidylglycerophosphate. CDP-diacylglycerol + sn-Glycerol 3-phosphate <=> CMP + Phosphatidylglycerophosphate (R01801, EC 2.7.8.5). Catalysed by CDP-diacylglycerol---glycerol-3-phosphate 3-phosphatidyltransferase: pgsA (MNO13_08860).
Phosphatidylglycerophosphate <=> Phosphatidylglycerol. Phosphatidylglycerophosphate + H2O <=> Phosphatidylglycerol + Orthophosphate (R02029, EC 3.1.3.27). Catalysed by phosphatidylglycerophosphatase A: pgpA (MNO13_19115); phosphatidylglycerophosphatase B: pgpB (MNO13_11785).
Cardiolipin <=> Phosphatidylglycerol. 2 Phosphatidylglycerol <=> Cardiolipin + Glycerol (R07390, EC 2.7.8.-). Catalysed by cardiolipin synthase A/B: cls (MNO13_14080), clsB (MNO13_17310).
Cardiolipin <=> Phosphatidylglycerol. Phosphatidylglycerol + Phosphatidylethanolamine <=> Cardiolipin + Ethanolamine (R11062, EC 2.7.8.-). Catalysed by cardiolipin synthase C: family.
D-Glucose 6-phosphate <=> D-Glucose. ATP + D-Glucose <=> ADP + D-Glucose 6-phosphate (R00299, EC 2.7.1.2). Catalysed by glucokinase: glk.
D-Glucose 6-phosphate <=> D-Fructose 6-phosphate (R00771, EC 5.3.1.9). Catalysed by glucose-6-phosphate isomerase: pgi; glucose-6-phosphate isomerase, archaeal: MNO13_03345, MNO13_03350.
Lactosylceramide <=> Glucosylceramide. Lactosylceramide + H2O <=> Glucosylceramide + D-Galactose (R03355, EC 3.2.1.23). Catalysed by beta-galactosidase: MNO13_14035.
Lactosylceramide sulfate <=> Gangliotriaosylceramide-II3 sulfate. Gangliotriaosylceramide-II3 sulfate + H2O <=> Lactosylceramide sulfate + N-Acetyl-D-galactosamine (R12963, EC 3.2.1.52). Catalysed by hexosaminidase: MNO13_02650.
Glutathione <=> Cys-Gly. Glutathione + H2O <=> Cys-Gly + L-Glutamate (R00494, EC 3.4.19.13). Catalysed by gamma-glutamyltranspeptidase / glutathione hydrolase: ggt (MNO13_00790).
Cys-Gly <=> Glycine + L-Cysteine. Cys-Gly + H2O <=> L-Cysteine + Glycine (R00899, EC 3.4.11.1, 3.4.11.2, 3.4.11.23, 3.4.13.-). Catalysed by leucyl aminopeptidase: pepA (MNO13_02740), MNO13_17115; aminopeptidase N: pepN (MNO13_16575); dipeptidase D: pepD (MNO13_19415); PepB aminopeptidase: pepB (MNO13_05710).
Glutathione <=> (5-L-Glutamyl)-L-amino acid. Glutathione + L-Amino acid <=> Cys-Gly + (5-L-Glutamyl)-L-amino acid (R01262, EC 2.3.2.2). Catalysed by gamma-glutamyltranspeptidase / glutathione hydrolase: ggt.
Glutathione <=> R-S-Glutathione. RX + Glutathione <=> Halide + R-S-Glutathione (R03522, EC 2.5.1.18). Catalysed by glutathione S-transferase: yfcF (MNO13_06845), MNO13_07590, gstA (MNO13_11535), MNO13_22760.
R-S-Glutathione <=> R-S-Cysteinylglycine. R-S-Glutathione + H2O <=> R-S-Cysteinylglycine + L-Glutamate (R03916, EC 2.3.2.2). Catalysed by gamma-glutamyltranspeptidase / glutathione hydrolase: ggt.
R-S-Cysteinylglycine <=> S-Substituted L-cysteine. R-S-Cysteinylglycine + H2O <=> S-Substituted L-cysteine + Glycine (R04951, EC 3.4.11.1, 3.4.11.2, 3.4.11.23, 3.4.13.-). Catalysed by leucyl aminopeptidase: pepA, MNO13_17115; aminopeptidase N: pepN; dipeptidase D: pepD; PepB aminopeptidase: pepB.
Glutathione disulfide <=> Glutathione. 2 Glutathione + NADP+ <=> Glutathione disulfide + NADPH + H+ (R00115, EC 1.8.1.7). Catalysed by glutathione reductase (NADPH): gorA (MNO13_00550).
Glutathione <=> 5-Oxoproline + Cys-Gly. Glutathione <=> Cys-Gly + 5-Oxoproline (R11861, EC 4.3.2.7). Catalysed by glutathione-specific gamma-glutamylcyclotransferase: MNO13_14285.
Glutathione disulfide <=> Glutathione. Hydrogen peroxide + 2 Glutathione <=> Glutathione disulfide + 2 H2O (R00274, EC 1.11.1.9). Catalysed by glutathione peroxidase: MNO13_14675.
Tetrathionate <=> Thiosulfate. Tetrathionate + 2 e- <=> 2 Thiosulfate (R10150). Catalysed by tetrathionate reductase subunit A: ttrA (MNO13_09690); tetrathionate reductase subunit B: ttrB (MNO13_09700); tetrathionate reductase subunit C: ttrC (MNO13_09695).
Pyridoxal <=> Pyridoxal phosphate. Pyridoxal phosphate + H2O <=> Pyridoxal + Orthophosphate (R00173, EC 3.1.3.74). Catalysed by pyridoxal phosphatase: MNO13_17425; sugar-phosphatase / pyridoxal phosphatase: yigL.
4-Hydroxy-2-oxoglutarate <=> Glyoxylate. 4-Hydroxy-2-oxoglutarate <=> Pyruvate + Glyoxylate (R00470, EC 4.1.3.42). Catalysed by 2-dehydro-3-deoxyphosphogluconate aldolase / (4S)-4-hydroxy-2-oxoglutarate aldolase: MNO13_10805.
L-Asparagine <=> L-Aspartate. ATP + L-Aspartate + Ammonia <=> AMP + Diphosphate + L-Asparagine (R00483, EC 6.3.1.1). Catalysed by aspartate--ammonia ligase: asnA (MNO13_24290).
L-Asparagine <=> L-Aspartate. L-Asparagine + H2O <=> L-Aspartate + Ammonia (R00485, EC 3.5.1.1). Catalysed by L-asparaginase: ansA (MNO13_14955); L-asparaginase / beta-aspartyl-peptidase: iaaA (MNO13_07525).
L-Asparagine <=> L-Aspartate. ATP + L-Aspartate + L-Glutamine + H2O <=> AMP + Diphosphate + L-Asparagine + L-Glutamate (R00578, EC 6.3.5.4). Catalysed by asparagine synthase (glutamine-hydrolysing): asnB (MNO13_17775).
ITP <=> IDP. ITP + H2O <=> IDP + Orthophosphate (R00719, EC 3.6.1.73). Catalysed by inosine/xanthosine triphosphatase: yjjX (MNO13_03130).
ITP <=> IMP. ITP + H2O <=> IMP + Diphosphate (R00720, EC 3.6.1.66). Catalysed by XTP/dITP diphosphohydrolase: MNO13_03565; nucleoside triphosphate diphosphatase: mazG.
ITP <=> IDP. ATP + IDP <=> ADP + ITP (R00722, EC 2.7.4.6). Catalysed by nucleoside-diphosphate kinase: ndk.
Ethanol <=> Acetaldehyde. Ethanol + NADP+ <=> Acetaldehyde + NADPH + H+ (R00746, EC 1.1.1.2). Catalysed by alcohol dehydrogenase (NADP+): MNO13_18340.
Ethanol <=> Acetaldehyde. Ethanol + NAD+ <=> Acetaldehyde + NADH + H+ (R00754, EC 1.1.1.1). Catalysed by S-(hydroxymethyl)glutathione dehydrogenase / alcohol dehydrogenase: MNO13_12135; alcohol dehydrogenase: MNO13_14520; acetaldehyde dehydrogenase / alcohol dehydrogenase: adhE; alcohol dehydrogenase, propanol-preferring: adhP; alcohol dehydrogenase: fucO.
Maltose 6'-phosphate <=> D-Glucose 6-phosphate. H2O + Maltose 6'-phosphate <=> D-Glucose + D-Glucose 6-phosphate (R00838, EC 3.2.1.122). Catalysed by maltose-6'-phosphate glucosidase: MNO13_00265, MNO13_05735.
D-Ribose <=> D-Ribose 5-phosphate. ATP + D-Ribose <=> ADP + D-Ribose 5-phosphate (R01051, EC 2.7.1.15). Catalysed by ribokinase: rbsK (MNO13_24250).
ADP-ribose <=> D-Ribose 5-phosphate. ADP-ribose + H2O <=> AMP + D-Ribose 5-phosphate (R01054, EC 3.6.1.13, 3.6.1.-). Catalysed by ADP-ribose diphosphatase: nudF (MNO13_20685); ADP compounds hydrolase: nudE (MNO13_01520).
Butanal <=> Butanoyl-CoA. Butanal + CoA + NAD+ <=> Butanoyl-CoA + NADH + H+ (R01172, EC 1.2.1.10). Catalysed by acetaldehyde dehydrogenase / alcohol dehydrogenase: adhE.
2-Oxosuccinamate <=> Oxaloacetate. 2-Oxosuccinamate + H2O <=> Oxaloacetate + Ammonia (R00348, EC 3.5.1.3). Catalysed by omega-amidase: MNO13_19480.
Acyl-[acyl-carrier protein] <=> trans-2,3-Dehydroacyl-[acyl-carrier protein]. Acyl-[acyl-carrier protein] + NADP+ <=> trans-2,3-Dehydroacyl-[acyl-carrier protein] + NADPH + H+ (R01404, EC 1.3.1.10). Catalysed by enoyl-[acyl-carrier protein] reductase I: fabI.
5-Methylcytosine <=> Thymine. 5-Methylcytosine + H2O <=> Thymine + Ammonia (R01411, EC 3.5.4.1). Catalysed by cytosine/creatinine deaminase: MNO13_01655.
D-Xylose <=> D-Xylulose (R01432, EC 5.3.1.5). Catalysed by xylose isomerase: xylA.
Cob(I)alamin <=> Cobamide coenzyme. ATP + Cob(I)alamin <=> Triphosphate + Cobamide coenzyme (R01492, EC 2.5.1.154, 2.5.1.17). Catalysed by ethanolamine utilization cobalamin adenosyltransferase: eutT (MNO13_14550); cob(I)alamin adenosyltransferase: cobO.
Deoxycytidine <=> dCMP. dCMP + H2O <=> Deoxycytidine + Orthophosphate (R01664, EC 3.1.3.5, 3.1.3.89, 3.1.3.-). Catalysed by 5'-nucleotidase: MNO13_17770; 5'/3'-nucleotidase: surE; 5'-nucleotidase: MNO13_15255; 5'-deoxynucleotidase: yfbR; pyrimidine 5'-nucleotidase: yjjG; 5'-nucleotidase / UDP-sugar diphosphatase: ushA.
Pyridoxal <=> Pyridoxamine. Pyridoxamine + H2O + Oxygen <=> Pyridoxal + Ammonia + Hydrogen peroxide (R01710, EC 1.4.3.5). Catalysed by pyridoxamine 5'-phosphate oxidase: pdxH.
Pyridoxal <=> Pyridoxine. Pyridoxine + Oxygen <=> Pyridoxal + Hydrogen peroxide (R01711, EC 1.4.3.5). Catalysed by pyridoxamine 5'-phosphate oxidase: pdxH.
(R)-S-Lactoylglutathione <=> (R)-Lactate. (R)-S-Lactoylglutathione + H2O <=> Glutathione + (R)-Lactate (R01736, EC 3.1.2.6). Catalysed by hydroxyacylglutathione hydrolase: MNO13_16600, gloB (MNO13_19565).
2-Keto-D-gluconic acid <=> D-Gluconic acid. D-Gluconic acid + NADP+ <=> 2-Keto-D-gluconic acid + NADPH + H+ (R01739, EC 1.1.1.215). Catalysed by glyoxylate/hydroxypyruvate/2-ketogluconate reductase: ghrB.
O-Acetyl-L-homoserine <=> L-Homoserine. Acetyl-CoA + L-Homoserine <=> CoA + O-Acetyl-L-homoserine (R01776, EC 2.3.1.31). Catalysed by homoserine O-succinyltransferase/O-acetyltransferase: metA.
Quinate <=> 3-Dehydroquinate. Quinate + PQQ <=> PQQH2 + 3-Dehydroquinate (R01873, EC 1.1.5.8). Catalysed by quinate dehydrogenase (quinone): MNO13_12985.
Glutathionylspermidine <=> Spermidine + Glutathione. ATP + Glutathione + Spermidine <=> ADP + Orthophosphate + Glutathionylspermidine (R01917, EC 6.3.1.8). Catalysed by glutathionylspermidine amidase/synthetase: gss (MNO13_14590).
Glutathionylspermidine <=> Spermidine + Glutathione. Glutathionylspermidine + H2O <=> Glutathione + Spermidine (R01918, EC 3.5.1.78). Catalysed by glutathionylspermidine amidase/synthetase: gss.
O-Acetyl-L-homoserine <=> L-Homocysteine. O-Acetyl-L-homoserine + Thiosulfate + Thioredoxin + H+ <=> L-Homocysteine + Sulfite + Thioredoxin disulfide + Acetate (R02026). Catalysed by cystathionine gamma-synthase: metB.
Mannitol <=> D-Mannitol 1-phosphate. D-Mannitol 1-phosphate + H2O <=> Mannitol + Orthophosphate (R02167, EC 3.1.3.22). Catalysed by mannitol-1-/sugar-/sorbitol-6-phosphatase: MNO13_06885; mannitol-1-/sugar-/sorbitol-6-/2-deoxyglucose-6-phosphatase: hxpB (MNO13_14765).
D-Mannitol 1-phosphate <=> D-Fructose 6-phosphate. D-Mannitol 1-phosphate + NAD+ <=> D-Fructose 6-phosphate + NADH + H+ (R00758, EC 1.1.1.17). Catalysed by mannitol-1-phosphate 5-dehydrogenase: mtlD (MNO13_01040).
(S)-Lactaldehyde <=> (S)-Lactate. (S)-Lactaldehyde + NAD+ + H2O <=> (S)-Lactate + NADH + H+ (R01446, EC 1.2.1.22). Catalysed by lactaldehyde dehydrogenase / glycolaldehyde dehydrogenase: aldA.
(S)-Lactaldehyde <=> Methylglyoxal. (S)-Lactaldehyde + NAD+ <=> Methylglyoxal + NADH + H+ (R10715, EC 1.1.1.6). Catalysed by glycerol dehydrogenase: MNO13_23740.
Arachidonate <=> Phosphatidylcholine. Phosphatidylcholine + H2O <=> 1-Acyl-sn-glycero-3-phosphocholine + Arachidonate (R01317, EC 3.1.1.4). Catalysed by phospholipase A1/A2: pldA.
